Pathway: Pyruvate metabolism - Methanosarcina sp. Kolksee
KEGG pathway mek00620
Organism: Methanosarcina sp. Kolksee (Prokaryotes > Archaea > Methanobacteriota > Methanosarcina)
The steps and any description are KEGG's general ones. This genome's genes are matched to them by orthology.
Class: Metabolism > Carbohydrate metabolism

Phosphate acetyltransferase-acetate kinase pathway, acetyl-CoA => acetate (module M00579, complete in this genome):
1. Acetyl-CoA <=> Acetyl phosphate. Acetyl-CoA + Orthophosphate <=> CoA + Acetyl phosphate (R00230, EC 2.3.1.8). Catalysed by phosphate acetyltransferase: MSKOL_2630.
2. Acetyl phosphate <=> Acetate. ATP + Acetate <=> ADP + Acetyl phosphate (R00315, EC 2.7.2.1). Catalysed by acetate kinase: MSKOL_2631.

CAM (Crassulacean acid metabolism), dark (module M00168, complete in this genome):
1. Phosphoenolpyruvate + CO2 => Oxaloacetate. Orthophosphate + Oxaloacetate <=> H2O + Phosphoenolpyruvate + CO2 (R00345, EC 4.1.1.31). Catalysed by phosphoenolpyruvate carboxylase: MSKOL_1384.
2. Oxaloacetate <=> (S)-Malate. (S)-Malate + NAD+ <=> Oxaloacetate + NADH + H+ (R00342, EC 1.1.1.37). Catalysed by malate dehydrogenase: MSKOL_0418.

Further reactions:
- Pyruvate <=> Acetyl-CoA. 2 Reduced ferredoxin + Acetyl-CoA + CO2 + 2 H+ <=> 2 Oxidized ferredoxin + Pyruvate + CoA (R01196, EC 1.2.7.1, 1.2.7.11). Catalysed by pyruvate ferredoxin oxidoreductase alpha subunit: MSKOL_0078; pyruvate ferredoxin oxidoreductase beta subunit: MSKOL_0079, MSKOL_2094; pyruvate ferredoxin oxidoreductase gamma subunit: MSKOL_0076; 2-oxoglutarate/2-oxoacid ferredoxin oxidoreductase subunit alpha: MSKOL_1532; 2-oxoglutarate/2-oxoacid ferredoxin oxidoreductase subunit beta: MSKOL_1531.
- Pyruvate <=> Phosphoenolpyruvate. ATP + Pyruvate + Orthophosphate <=> AMP + Phosphoenolpyruvate + Diphosphate (R00206, EC 2.7.9.1). Catalysed by pyruvate, orthophosphate dikinase: MSKOL_0503.
- Pyruvate <=> Phosphoenolpyruvate. ATP + Pyruvate + H2O <=> AMP + Phosphoenolpyruvate + Orthophosphate (R00199, EC 2.7.9.2). Catalysed by pyruvate, water dikinase: MSKOL_2376.
- Phosphoenolpyruvate => Pyruvate. ATP + Pyruvate <=> ADP + Phosphoenolpyruvate (R00200, EC 2.7.1.40). Catalysed by pyruvate kinase: MSKOL_0931.
- Acetyl phosphate => Acetate. Acetyl phosphate + H2O <=> Acetate + Orthophosphate (R00317, EC 3.6.1.7). Catalysed by acylphosphatase: MSKOL_1565.
- Acetate <=> Acetyl-CoA. ATP + Acetate + CoA <=> ADP + Acetyl-CoA + Orthophosphate (R00229, EC 6.2.1.13). Catalysed by acetate---CoA ligase (ADP-forming) subunit alpha: MSKOL_2383; acetate---CoA ligase (ADP-forming) subunit beta: MSKOL_2632.
- Acetate <=> Acetyl adenylate. ATP + Acetate <=> Diphosphate + Acetyl adenylate (R00316, EC 6.2.1.1). Catalysed by acetyl-CoA synthetase: MSKOL_1229.
- Acetyl adenylate <=> Acetyl-CoA. Acetyl adenylate + CoA <=> AMP + Acetyl-CoA (R00236, EC 6.2.1.1). Catalysed by acetyl-CoA synthetase: MSKOL_1229.
- Acetyl-CoA => Acetoacetyl-CoA. 2 Acetyl-CoA <=> CoA + Acetoacetyl-CoA (R00238, EC 2.3.1.9). Catalysed by acetyl-CoA C-acetyltransferase: MSKOL_2879.
- Acetyl-CoA => (R)-2-Hydroxybutane-1,2,4-tricarboxylate. Acetyl-CoA + H2O + 2-Oxoglutarate <=> (R)-2-Hydroxybutane-1,2,4-tricarboxylate + CoA (R00271, EC 2.3.3.14). Catalysed by homocitrate synthase NifV: MSKOL_2218, MSKOL_2219; methanogen homocitrate synthase: MSKOL_2008.
- (S)-Malate <=> Pyruvate. (S)-Malate + NAD+ <=> Pyruvate + CO2 + NADH + H+ (R00214, EC 1.1.1.38). Catalysed by malate dehydrogenase (oxaloacetate-decarboxylating): MSKOL_1907.
- Pyruvate => Oxaloacetate. ATP + Pyruvate + HCO3- <=> ADP + Orthophosphate + Oxaloacetate (R00344, EC 6.4.1.1). Catalysed by pyruvate carboxylase subunit A: MSKOL_2753; pyruvate carboxylase subunit B: MSKOL_2752.
- Acetyl-CoA => alpha-Isopropylmalate. alpha-Isopropylmalate + CoA <=> Acetyl-CoA + 3-Methyl-2-oxobutanoic acid + H2O (R01213, EC 2.3.3.13). Catalysed by 2-isopropylmalate synthase: MSKOL_0066.
- Phosphoenolpyruvate => Pyruvate. Nucleoside triphosphate + Pyruvate <=> NDP + Phosphoenolpyruvate (R02320, EC 2.7.1.40). Catalysed by pyruvate kinase: MSKOL_0931.
- (S)-Malate <=> Fumarate. (S)-Malate <=> Fumarate + H2O (R01082, EC 4.2.1.2). Catalysed by fumarate hydratase subunit alpha: MSKOL_1673; fumarate hydratase subunit beta: MSKOL_1674.
- (S)-Lactate <=> (R)-Lactate (R01450, EC 5.1.2.1). Catalysed by lactate racemase: MSKOL_2504, MSKOL_2505, MSKOL_2506.
- Ethanol <=> Acetaldehyde. Ethanol + NAD+ <=> Acetaldehyde + NADH + H+ (R00754, EC 1.1.1.1). Catalysed by alcohol dehydrogenase: MSKOL_1725.
- (R)-S-Lactoylglutathione => (R)-Lactate. (R)-S-Lactoylglutathione + H2O <=> Glutathione + (R)-Lactate (R01736, EC 3.1.2.6). Catalysed by hydroxyacylglutathione hydrolase: MSKOL_0064.
- (R)-S-Lactoylglutathione <=> Methylglyoxal. (R)-S-Lactoylglutathione <=> Glutathione + Methylglyoxal (R02530, EC 4.4.1.5). Catalysed by lactoylglutathione lyase: MSKOL_1272.

Modules complete in this genome:
- Phosphate acetyltransferase-acetate kinase pathway, acetyl-CoA => acetate (M00579)
- CAM (Crassulacean acid metabolism), dark (M00168)
